One subsystem of Path2Models BMID000000141353, a genome-scale metabolic model of Saccharomyces cerevisiae (strain ATCC 204508 / S288c): 14 reactions and 22 genes.
The model assigns no subsystems; reactions are grouped by the KEGG pathway of their KEGG reaction, so a group may be only a fragment of its pathway. Arrows are two-way because the pipeline did not curate directions.

1. Phytoceramide amidohydrolase, EC 3.5.1.23
   H2O + N-acyl-4-hydroxysphinganine ⇌ fatty acid anion + 4-hydroxysphinganine  (intracellular)
   Genes: YPC1 or LAG1 or LAC1 or MetaCyc_YPL087W_MONOMER or MetaCyc_YBR183W_MONOMER

2. N-acylsphingosine amidohydrolase, EC 3.5.1.23
   H2O + N-acyl-sphinganine ⇌ sphinganine + fatty acid anion  (intracellular)
   Genes: YDC1

3. N-Acylsphingosine amidohydrolase, EC 3.5.1.23
   N-acylsphingosine + H2O ⇌ sphingosine(1+) + fatty acid anion  (intracellular)
   Genes: MetaCyc_YPL087W_MONOMER or MetaCyc_YBR183W_MONOMER

4. ATP:sphingosine 1-phosphotransferase, EC 2.7.1.91
   H(+) + sphingosine 1-phosphate + ADP ⇌ sphingosine(1+) + ATP  (intracellular)
   Genes: LCB5 or LCB4

5. 3-sn-phosphatidate phosphohydrolase, EC 3.1.3.-, 3.1.3.4
   H2O + (2S,3R)-2-azaniumyl-3-hydroxyoctadecyl phosphate ⇌ sphinganine + phosphate  (intracellular)
   Genes: LCB3 or YSR3

6. acyl-CoA:sphingosine N-acyltransferase, EC 2.3.1.24
   H(+) + CoA + N-acyl-sphinganine ⇌ sphinganine + acyl-CoA  (intracellular)
   Genes: LAG1 or LAC1

7. acyl-CoA: phytosphingosine N-acyltransferase, EC 2.3.1.24
   CoA + N-acyl-4-hydroxysphinganine ⇌ acyl-CoA + 4-hydroxysphinganine  (intracellular)
   Genes: LAG1 or LAC1 or YPC1

8. Sphinganine, NADPH: oxygen oxidoreductase (4-hydroxylating), EC 1.14.-.-, 1.14.13.169
   H2O + NADP(+) + 4-hydroxysphinganine ⇌ H(+) + sphinganine + dioxygen + NADPH  (intracellular)
   Genes: SUR2 or MetaCyc_YDR297W_MONOMER

9. Dihydroceramide, NADPH: oxygen oxidoreductase (4-hydroxylating)
   H2O + NADP(+) + N-acyl-4-hydroxysphinganine ⇌ H(+) + dioxygen + NADPH + N-acyl-sphinganine  (intracellular)
   Genes: SUR2

10. Sphinganine:NADP+ 3-oxidoreductase, EC 1.1.1.102
   H(+) + 3-dehydro-D-sphinganine + NADPH ⇌ sphinganine + NADP(+)  (intracellular)
   Genes: TSC10 or MetaCyc_YBR265W_MONOMER

11. ATP:sphinganine 1-phosphotransferase, EC 2.7.1.91
   H(+) + (2S,3R)-2-azaniumyl-3-hydroxyoctadecyl phosphate + ADP ⇌ ATP + sphinganine  (intracellular)
   Genes: LCB5 or LCB4 or MetaCyc_YLR260W_MONOMER or MetaCyc_YOR171C_MONOMER

12. Palmitoyl-CoA:L-serine C-palmitoyltransferase (decarboxylating), EC 2.3.1.50
   H(+) + L-serine + palmitoyl-CoA ⇌ CoA + CO(2) + 3-dehydro-D-sphinganine  (intracellular)
   Genes: LCB2 or LCB1 or MetaCyc_YMR296C_MONOMER or MetaCyc_YDR062W_MONOMER

13. Sphinganine-1-phosphate pamlmitaldehyde-lyase, EC 4.1.2.27
   (2S,3R)-2-azaniumyl-3-hydroxyoctadecyl phosphate ⇌ phosphoethanolamine + hexadecanal  (intracellular)
   Genes: DPL1 or MetaCyc_YDR294C_MONOMER

14. sphingosine-1-phosphate palmitaldehyde-lyase (phosphoethanolamine-forming), EC 4.1.2.-, 4.1.2.27
   trans-hexadec-2-enal + phosphoethanolamine ⇌ sphingosine 1-phosphate  (intracellular)
   Genes: DPL1

Genes: YDC1, YPC1, LAG1, LAC1, MetaCyc_YPL087W_MONOMER, MetaCyc_YBR183W_MONOMER, LCB3, YSR3, SUR2, MetaCyc_YDR297W_MONOMER, LCB2, LCB1, MetaCyc_YMR296C_MONOMER, MetaCyc_YDR062W_MONOMER, TSC10, MetaCyc_YBR265W_MONOMER, LCB5, LCB4, MetaCyc_YLR260W_MONOMER, MetaCyc_YOR171C_MONOMER, DPL1, MetaCyc_YDR294C_MONOMER

Subsystem: Sphingolipid metabolism